Vitamin B6 metabolism in Listeria monocytogenes
Subsystem of Listeria_monocytogenes_Finland_1988 (opencobra/cobratoolbox), a genome-scale metabolic model of Listeria monocytogenes. It holds 4 reactions and 5 genes.

1. Erythrose 4-phosphate dehydrogenase (E4PD), EC 1.2.1.72
   Water + Nicotinamide adenine dinucleotide + D-Erythrose 4-phosphate <=> 2 proton + Nicotinamide adenine dinucleotide - reduced + 4-Phospho-D-erythronate  (cytosol)
   Genes: 393127.9.peg.2420

2. Pyridoxine biosynthesis glutamine amidotransferase (PLPS)
   L-glutamine + D-ribulose 5-phosphate(2-) + Glyceraldehyde 3-phosphate => 3 Water + proton + hydrogenphosphate + L-glutamate(1-) + Pyridoxal 5'-phosphate  (cytosol)
   Genes: 393127.9.peg.2123 or 393127.9.peg.2124

3. O-Phospho-4-hydroxy-L-threonine:2-oxoglutarate aminotransferase (OHPBAT), EC 2.6.1.52
   L-glutamate(1-) + 2-Oxo-3-hydroxy-4-phosphobutanoate <=> O-Phospho-4-hydroxy-L-threonine + 2-Oxoglutarate  (cytosol)
   Genes: 393127.9.peg.2788

4. 4-Hydroxy-L-threonine synthase (4HTHRS), EC 4.2.3, 4.2.3.1
   Water + O-Phospho-4-hydroxy-L-threonine => 4-Hydroxy-L-threonine + hydrogenphosphate  (cytosol)
   Genes: 393127.9.peg.2515

Genes: 393127.9.peg.2515, 393127.9.peg.2420, 393127.9.peg.2788, 393127.9.peg.2123, 393127.9.peg.2124